Reactions with no subsystem in Renibacterium salmoninarum (strain ATCC 33209 / DSM 20767 / JCM 11484 / NBRC 15589 / NCIMB 2235) (part 4 of 6)
Subsystem of Path2Models BMID000000142039, a genome-scale metabolic model of Renibacterium salmoninarum (strain ATCC 33209 / DSM 20767 / JCM 11484 / NBRC 15589 / NCIMB 2235). It holds 822 reactions and 622 genes.

reaction | equation | compartment | EC | gene rule | PMID
MNXR37414_i | H(+) + a pimelyl-[acp] + L-alanine zwitterion <-> 8-amino-7-oxononanoic acid zwitterion + CO(2) + holo-[acyl-carrier protein] | intracellular | 2.3.1.47 | MetaCyc_GHX1_560_MONOMER or MetaCyc_GHX1_561_MONOMER | -
MNXR38007_i | 1-palmitoyl-sn-glycerol 3-phosphate + a palmitoyl-[acp] <-> dipalmitoyl phosphatidate + holo-[acyl-carrier protein] | intracellular | 2.3.1.51 | MetaCyc_GHX1_1787_MONOMER or MetaCyc_GHX1_2277_MONOMER or MetaCyc_GHX1_2515_MONOMER or MetaCyc_GHX1_2589_MONOMER or MetaCyc_GHX1_2921_MONOMER | -
MNXR63931_i | a 1,2-diacylglycerol-3-phosphate + holo-[acyl-carrier protein] <-> 1-acyl-sn-glycerol 3-phosphate + a 2,3,4-saturated fatty acyl-[acp] | intracellular | 2.3.1.51 | MetaCyc_GHX1_1787_MONOMER or MetaCyc_GHX1_2277_MONOMER or MetaCyc_GHX1_2515_MONOMER or MetaCyc_GHX1_2589_MONOMER or MetaCyc_GHX1_2921_MONOMER | -
acyl-ACP:1-acyl-sn-glycerol-3-phosphate 2-O-acyltransferase | a 1,2-diacylglycerol-3-phosphate + holo-[acyl-carrier protein] <-> 1-acyl-sn-glycerol 3-phosphate + acyl-[acyl-carrier protein] | intracellular | 2.3.1.51 | MetaCyc_GHX1_1787_MONOMER or MetaCyc_GHX1_2277_MONOMER or MetaCyc_GHX1_2515_MONOMER or MetaCyc_GHX1_2589_MONOMER or MetaCyc_GHX1_2921_MONOMER | -
RXN-13835 | acyl-[acyl-carrier protein] + a reduced flavodoxin + dioxygen <-> a 7-hydroxy-long-chain acyl-[acp]: + an oxidized flavodoxin + H2O | intracellular | - | - | -
RXN-13837 | 7-oxoheptanoyl-[acyl-carrier-protein]: + an oxidized flavodoxin + H2O <-> a pimelyl-[acp] + a reduced flavodoxin + H(+) | intracellular | - | - | -
RXN-13834 | acyl-[acyl-carrier protein] + 2 a reduced flavodoxin + 3 dioxygen <-> a pimelyl-[acp] + an n-alkanal + 2 an oxidized flavodoxin + 3 H2O + H(+) | intracellular | - | - | -
RXN-13991 | a 7,8-dihydroxy-long-chain acyl-[acp]: + dioxygen + a reduced flavodoxin <-> 7-oxoheptanoyl-[acyl-carrier-protein]: + an n-alkanal + 2 H2O + an oxidized flavodoxin | intracellular | - | - | -
RXN-13836 | a 7-hydroxy-long-chain acyl-[acp]: + a reduced flavodoxin + dioxygen <-> a 7,8-dihydroxy-long-chain acyl-[acp]: + an oxidized flavodoxin + H2O | intracellular | - | - | -
MNXR24365_i | H2O + dATP + an oxidized flavodoxin <-> ATP + a reduced flavodoxin | intracellular | - | - | -
MNXR24366_i | H2O + dGTP(3-) + an oxidized flavodoxin <-> a reduced flavodoxin + GTP | intracellular | - | - | -
MNXR24363_i | H2O + dCTP(3-) + an oxidized flavodoxin <-> a reduced flavodoxin + CTP(3-) | intracellular | - | - | -
MNXR24364_i | H2O + an oxidized flavodoxin + dUTP(3-) <-> UTP (3-) + a reduced flavodoxin | intracellular | - | - | -
MNXR20356_i | H(+) + an oxidized flavodoxin + NADPH <-> a reduced flavodoxin + NADP(+) | intracellular | 1.18.1.2 | MetaCyc_GHX1_2607_MONOMER or MetaCyc_GHX1_3159_MONOMER | -
MNXR24132_i | H(+) + a trans-Δ3-cis-Δ5-dodecenoyl-[acp] + NADPH <-> a cis-Δ5-dodecenoyl-[acp] + NADP(+) | intracellular | 1.3.1.10 | - | -
MNXR37315_i | a 3-oxo-cis-Δ7-tetradecenoyl-[acp] + CO(2) + holo-[acyl-carrier protein] <-> a cis-Δ5-dodecenoyl-[acp] + a malonyl-[acp] | intracellular | 2.3.1.41 | MetaCyc_GHX1_82_MONOMER or MetaCyc_GHX1_83_MONOMER or MetaCyc_GHX1_1099_MONOMER or MetaCyc_GHX1_1101_MONOMER or MetaCyc_GHX1_1426_MONOMER or MetaCyc_GHX1_3093_MONOMER or MetaCyc_GHX1_3094_MONOMER or MetaCyc_GHX1_3095_MONOMER or MetaCyc_GHX1_3096_MONOMER or MetaCyc_GHX1_3283_MONOMER or MetaCyc_GHX1_3311_MONOMER or MetaCyc_GHX1_3312_MONOMER | -
RXN3O-1803 | a palmitoyl-[acp] + a malonyl-[acp] <-> a 3-oxo-stearoyl-[acp] + CO(2) + holo-[acyl-carrier protein] | intracellular | - | MetaCyc_GHX1_82_MONOMER or MetaCyc_GHX1_83_MONOMER or MetaCyc_GHX1_1099_MONOMER or MetaCyc_GHX1_1101_MONOMER or MetaCyc_GHX1_1426_MONOMER or MetaCyc_GHX1_3093_MONOMER or MetaCyc_GHX1_3094_MONOMER or MetaCyc_GHX1_3095_MONOMER or MetaCyc_GHX1_3096_MONOMER or MetaCyc_GHX1_3283_MONOMER or MetaCyc_GHX1_3311_MONOMER or MetaCyc_GHX1_3312_MONOMER | -
MNXR63788_i | H(+) + a palmitoyl-[acp] + malonyl-CoA <-> a 3-oxo-stearoyl-[acp] + CoA + CO(2) | intracellular | 2.3.1.41 | MetaCyc_GHX1_82_MONOMER or MetaCyc_GHX1_83_MONOMER or MetaCyc_GHX1_1099_MONOMER or MetaCyc_GHX1_1101_MONOMER or MetaCyc_GHX1_1426_MONOMER or MetaCyc_GHX1_3093_MONOMER or MetaCyc_GHX1_3094_MONOMER or MetaCyc_GHX1_3095_MONOMER or MetaCyc_GHX1_3096_MONOMER or MetaCyc_GHX1_3283_MONOMER or MetaCyc_GHX1_3311_MONOMER or MetaCyc_GHX1_3312_MONOMER | -
MNXR63792_i | H(+) + a butyryl-[acp] + malonyl-CoA <-> CoA + CO(2) + a 3-oxo-hexanoyl-[acp] | intracellular | 2.3.1.41 | MetaCyc_GHX1_82_MONOMER or MetaCyc_GHX1_83_MONOMER or MetaCyc_GHX1_1099_MONOMER or MetaCyc_GHX1_1101_MONOMER or MetaCyc_GHX1_1426_MONOMER or MetaCyc_GHX1_3093_MONOMER or MetaCyc_GHX1_3094_MONOMER or MetaCyc_GHX1_3095_MONOMER or MetaCyc_GHX1_3096_MONOMER or MetaCyc_GHX1_3283_MONOMER or MetaCyc_GHX1_3311_MONOMER or MetaCyc_GHX1_3312_MONOMER | -
MNXR37880_i | CO(2) + a 3-oxo-hexanoyl-[acp] + holo-[acyl-carrier protein] <-> a butyryl-[acp] + a malonyl-[acp] | intracellular | 2.3.1.41 | MetaCyc_GHX1_82_MONOMER or MetaCyc_GHX1_83_MONOMER or MetaCyc_GHX1_1099_MONOMER or MetaCyc_GHX1_1101_MONOMER or MetaCyc_GHX1_1426_MONOMER or MetaCyc_GHX1_3093_MONOMER or MetaCyc_GHX1_3094_MONOMER or MetaCyc_GHX1_3095_MONOMER or MetaCyc_GHX1_3096_MONOMER or MetaCyc_GHX1_3283_MONOMER or MetaCyc_GHX1_3311_MONOMER or MetaCyc_GHX1_3312_MONOMER | -
MNXR23948_i | H(+) + NADH(2-) + a crotonyl-[acp] <-> a butyryl-[acp] + NAD(+) | intracellular | 1.3.1.9 | - | -
MNXR26379_i | 2 H(+) + NADH(2-) + urate <-> 9H-xanthine + H2O + NAD(+) | intracellular | 1.17.1.4 | - | -
MNXR61936_i | 2 H(+) + NADH(2-) + sirohydrochlorin <-> H(+) + precorrin-2(7-) + NAD(+) | intracellular | 1.3.1.76 | MetaCyc_GHX1_2608_MONOMER or MetaCyc_GHX1_2609_MONOMER | -
MNXR6043_i | S-adenosyl-L-homocysteine + precorrin-2(7-) <-> S-adenosyl-L-methionine + precorrin-1(8-) | intracellular | 2.1.1.107 | MetaCyc_GHX1_2609_MONOMER | -
S-adenosyl-L-methionine:uroporphyrinogen-III C-methyltransferase | H(+) + S-adenosyl-L-homocysteine + precorrin-1(8-) <-> S-adenosyl-L-methionine + uroporphyrinogen III(8-) | intracellular | 2.1.1.107 | - | -
MNXR57390_i | H(+) + 5-methylcytosine967 in 16S rRNA + S-adenosyl-L-homocysteine <-> cytosine967 in 16S rRNA + S-adenosyl-L-methionine | intracellular | 2.1.1.176 | MetaCyc_GHX1_2352_MONOMER | -
MNXR24845_i | S-adenosyl-L-homocysteine + N7-methylguanine46 in tRNA <-> guanine46 in tRNA + S-adenosyl-L-methionine | intracellular | 2.1.1.33 | MetaCyc_GHX1_1889_MONOMER | -
S-adenosyl-L-methionine:chloride adenosyltransferase | 5'-chloro-5'-deoxyadenosine + L-methionine zwitterion <-> S-adenosyl-L-methionine + Cl(-) | intracellular | 2.5.1.94 | - | -
MNXR57397_i | H(+) + N1-methylguanine745 in 23S rRNA + S-adenosyl-L-homocysteine <-> guanine745 in 23S rRNA + S-adenosyl-L-methionine | intracellular | 2.1.1.187 | MetaCyc_GHX1_2019_MONOMER | -
MNXR62389_i | S-adenosyl-L-homocysteine + malonyl-CoA methyl ester <-> S-adenosyl-L-methionine + malonyl-CoA | intracellular | 2.1.1.197 | - | -
MNXR63797_i | H(+) + a myristoyl-[acp] + malonyl-CoA <-> CoA + CO(2) + a 3-oxo-palmitoyl-[acp] | intracellular | 2.3.1.41 | MetaCyc_GHX1_82_MONOMER or MetaCyc_GHX1_83_MONOMER or MetaCyc_GHX1_1099_MONOMER or MetaCyc_GHX1_1101_MONOMER or MetaCyc_GHX1_1426_MONOMER or MetaCyc_GHX1_3093_MONOMER or MetaCyc_GHX1_3094_MONOMER or MetaCyc_GHX1_3095_MONOMER or MetaCyc_GHX1_3096_MONOMER or MetaCyc_GHX1_3283_MONOMER or MetaCyc_GHX1_3311_MONOMER or MetaCyc_GHX1_3312_MONOMER | -
MNXR37885_i | CO(2) + a 3-oxo-palmitoyl-[acp] + holo-[acyl-carrier protein] <-> a myristoyl-[acp] + a malonyl-[acp] | intracellular | 2.3.1.41 | - | -
MNXR23953_i | H(+) + NADH(2-) + a trans tetradec-2-enoyl-[acp] <-> a myristoyl-[acp] + NAD(+) | intracellular | 1.3.1.9 | - | -
MNXR4977_i | H(+) + NADH(2-) + D-tagaturonate <-> D-altronate + NAD(+) | intracellular | 1.1.1.58 | MetaCyc_GHX1_3419_MONOMER | -
MNXR61625_i | CoA + 2-oxoglutarate + NAD(+) <-> NADH(2-) + CO(2) + succinyl-CoA | intracellular | - | MetaCyc_GHX1_1391_MONOMER | -
MNXR64155_i | acetoacetate + succinyl-CoA <-> succinate(2-) + acetoacetyl-CoA | intracellular | 2.8.3.5 | MetaCyc_GHX1_553_MONOMER or MetaCyc_GHX1_554_MONOMER | -
MNXR61851_i | CoA + acetoacetyl-CoA <-> 2 acetyl-CoA(4-) | intracellular | 2.3.1.9 | MetaCyc_GHX1_2109_MONOMER or MetaCyc_GHX1_2196_MONOMER or MetaCyc_GHX1_2384_MONOMER | -
MNXR55828_i | (R)-dihydrolipoamide + acetyl-CoA(4-) <-> CoA + S-acetyldihydrolipoamide | intracellular | 2.3.1.12 | MetaCyc_GHX1_548_MONOMER or MetaCyc_GHX1_570_MONOMER or MetaCyc_GHX1_2651_MONOMER | -
MNXR24111_i | CoA + a [pyruvate dehydrogenase E2 protein] N6-S-acetyldihydrolipoyl-L-lysine <-> a [pyruvate dehydrogenase E2 protein] N6-dihydrolipoyl-L-lysine + acetyl-CoA(4-) | intracellular | 2.3.1.12 | MetaCyc_GHX1_1562_MONOMER or MetaCyc_GHX1_1563_MONOMER or MetaCyc_GHX1_548_MONOMER or MetaCyc_GHX1_570_MONOMER or MetaCyc_GHX1_2651_MONOMER | -
MNXR24110_i | H(+) + NADH(2-) + a [pyruvate dehydrogenase E2 protein] N6-lipoyl-L-lysine <-> a [pyruvate dehydrogenase E2 protein] N6-dihydrolipoyl-L-lysine + NAD(+) | intracellular | 1.8.1.4 | MetaCyc_GHX1_1562_MONOMER or MetaCyc_GHX1_1563_MONOMER or MetaCyc_GHX1_2963_MONOMER | -
MNXR11142_i | H(+) + NADH(2-) + D-proline zwitterion <-> 5-aminopentanoate + NAD(+) | intracellular | 1.21.4.-, 1.21.4.1 | - | -
MNXR22092_i | H(+) + a reduced 2[4Fe-4s] ferredoxin + NAD(+) <-> NADH(2-) + an oxidized 2[4Fe-4s] ferredoxin | intracellular | 1.18.1.3 | MetaCyc_GHX1_2431_MONOMER | -
MNXR22348_i | NADH(2-) + H2O <-> (6S)-6beta-hydroxy-1,4,5,6-tetrahydronicotinamide adenine dinucleotide | intracellular | - | - | -
MNXR22349_i | NADH(2-) + H2O <-> (6R)-6beta-hydroxy-1,4,5,6-tetrahydronicotinamide adenine dinucleotide | intracellular | - | - | -
MNXR20352_i | H(+) + 2 a reduced [2Fe-2S] ferredoxin + NAD(+) <-> NADH(2-) + 2 an oxidized [2Fe-2S] ferredoxin | intracellular | 1.18.1.3 | MetaCyc_GHX1_2431_MONOMER | -
3-methyl-2-oxobutanoate:NAD+ oxidoreductase (CoA-mehtylpropanoylating) | CoA + 3-methyl-2-oxobutanoate + NAD(+) <-> NADH(2-) + CO(2) + isobutyryl-CoA | intracellular | 1.2.1.25 | - | -
MNXR64033_i | a cis-delta7-C26:1-[acp] + a malonyl-[acp] <-> a cis-delta9-3-oxo-C28:1-[acp] + CO(2) + holo-[acyl-carrier protein] | intracellular | 2.3.1.41 | MetaCyc_GHX1_82_MONOMER or MetaCyc_GHX1_83_MONOMER or MetaCyc_GHX1_1099_MONOMER or MetaCyc_GHX1_1101_MONOMER or MetaCyc_GHX1_1426_MONOMER or MetaCyc_GHX1_3093_MONOMER or MetaCyc_GHX1_3094_MONOMER or MetaCyc_GHX1_3095_MONOMER or MetaCyc_GHX1_3096_MONOMER or MetaCyc_GHX1_3283_MONOMER or MetaCyc_GHX1_3311_MONOMER or MetaCyc_GHX1_3312_MONOMER | -
MNXR64084_i | a cis-delta15-C34:1-[acp] + a malonyl-[acp] <-> a cis-delta17-3-oxo-C36:1-[acp] + CO(2) + holo-[acyl-carrier protein] | intracellular | 2.3.1.41 | MetaCyc_GHX1_82_MONOMER or MetaCyc_GHX1_83_MONOMER or MetaCyc_GHX1_1099_MONOMER or MetaCyc_GHX1_1101_MONOMER or MetaCyc_GHX1_1426_MONOMER or MetaCyc_GHX1_3093_MONOMER or MetaCyc_GHX1_3094_MONOMER or MetaCyc_GHX1_3095_MONOMER or MetaCyc_GHX1_3096_MONOMER or MetaCyc_GHX1_3283_MONOMER or MetaCyc_GHX1_3311_MONOMER or MetaCyc_GHX1_3312_MONOMER | -
MNXR36837_i | CO(2) + a 3-oxoacyl-[acp] + holo-[acyl-carrier protein] <-> a 2,3,4-saturated fatty acyl-[acp] + a malonyl-[acp] | intracellular | 2.3.1.41 | MetaCyc_GHX1_82_MONOMER or MetaCyc_GHX1_83_MONOMER or MetaCyc_GHX1_1099_MONOMER or MetaCyc_GHX1_1101_MONOMER or MetaCyc_GHX1_1426_MONOMER or MetaCyc_GHX1_3093_MONOMER or MetaCyc_GHX1_3094_MONOMER or MetaCyc_GHX1_3095_MONOMER or MetaCyc_GHX1_3096_MONOMER or MetaCyc_GHX1_3283_MONOMER or MetaCyc_GHX1_3311_MONOMER or MetaCyc_GHX1_3312_MONOMER | -
MNXR20330_i | H(+) + NADH(2-) + a trans-2-enoyl-[acyl-carrier protein] <-> a 2,3,4-saturated fatty acyl-[acp] + NAD(+) | intracellular | 1.3.1.9 | - | -
MNXR20331_i | H(+) + a trans-2-enoyl-[acyl-carrier protein] + NADPH <-> NADP(+) + a 2,3,4-saturated fatty acyl-[acp] | intracellular | 1.3.1.10 | - | -
(S)-3-methyl-2-oxopentanoate:NAD+ 2-oxidoreductase (CoA-methylbutanoylating) | CoA + (S)-3-methyl-2-oxovalerate + NAD(+) <-> NADH(2-) + CO(2) + 2-methylbutanoyl-CoA | intracellular | 1.2.1.-, 1.2.1.25 | MetaCyc_GHX1_2431_MONOMER | -
MNXR37192_i | 2-methylbutanoyl-CoA + an [apo BCAA dehydrogenase E2 protein] N6-dihydrolipoyl-L-lysine <-> [lipoamide acyltransferase] N6-S-[2-methylbutanoyl]dihydrolipoyl-L-lysine + CoA | intracellular | 2.3.1.168 | - | -
MNXR20554_i | (S)-3-methyl-2-oxovalerate + an [apo BCAA dehydrogenase E2 protein] N6-lipoyl-L-lysine <-> [lipoamide acyltransferase] N6-S-[2-methylbutanoyl]dihydrolipoyl-L-lysine + CO(2) | intracellular | 1.2.4.4 | - | -
MNXR64009_i | a cis-delta17-C36:1-[acp] + a malonyl-[acp] <-> a cis-delta19-3-oxo-C38:1-[acp] + CO(2) + holo-[acyl-carrier protein] | intracellular | 2.3.1.41 | MetaCyc_GHX1_82_MONOMER or MetaCyc_GHX1_83_MONOMER or MetaCyc_GHX1_1099_MONOMER or MetaCyc_GHX1_1101_MONOMER or MetaCyc_GHX1_1426_MONOMER or MetaCyc_GHX1_3093_MONOMER or MetaCyc_GHX1_3094_MONOMER or MetaCyc_GHX1_3095_MONOMER or MetaCyc_GHX1_3096_MONOMER or MetaCyc_GHX1_3283_MONOMER or MetaCyc_GHX1_3311_MONOMER or MetaCyc_GHX1_3312_MONOMER | -
MNXR64020_i | a cis-delta11-3-oxo-C30:1-[acp] + CO(2) + holo-[acyl-carrier protein] <-> a cis-delta9-C28:1-[acp] + a malonyl-[acp] | intracellular | 2.3.1.41 | MetaCyc_GHX1_82_MONOMER or MetaCyc_GHX1_83_MONOMER or MetaCyc_GHX1_1099_MONOMER or MetaCyc_GHX1_1101_MONOMER or MetaCyc_GHX1_1426_MONOMER or MetaCyc_GHX1_3093_MONOMER or MetaCyc_GHX1_3094_MONOMER or MetaCyc_GHX1_3095_MONOMER or MetaCyc_GHX1_3096_MONOMER or MetaCyc_GHX1_3283_MONOMER or MetaCyc_GHX1_3311_MONOMER or MetaCyc_GHX1_3312_MONOMER | -
MNXR62388_i | a 3-oxo-glutaryl-[acp] methyl ester + CoA + CO(2) <-> a malonyl-[acp] + malonyl-CoA methyl ester | intracellular | 2.3.1.180 | - | -
MNXR64045_i | a cis-delta5-C24:1-[acp] + a malonyl-[acp] <-> a cis-delta7-3-oxo-C26:1-[acp] + CO(2) + holo-[acyl-carrier protein] | intracellular | 2.3.1.41 | MetaCyc_GHX1_82_MONOMER or MetaCyc_GHX1_83_MONOMER or MetaCyc_GHX1_1099_MONOMER or MetaCyc_GHX1_1101_MONOMER or MetaCyc_GHX1_1426_MONOMER or MetaCyc_GHX1_3093_MONOMER or MetaCyc_GHX1_3094_MONOMER or MetaCyc_GHX1_3095_MONOMER or MetaCyc_GHX1_3096_MONOMER or MetaCyc_GHX1_3283_MONOMER or MetaCyc_GHX1_3311_MONOMER or MetaCyc_GHX1_3312_MONOMER | -
MNXR64034_i | a cis-delta11-C30:1-[acp] + a malonyl-[acp] <-> a cis-delta13-3-oxo-C32:1-[acp] + CO(2) + holo-[acyl-carrier protein] | intracellular | 2.3.1.41 | MetaCyc_GHX1_82_MONOMER or MetaCyc_GHX1_83_MONOMER or MetaCyc_GHX1_1099_MONOMER or MetaCyc_GHX1_1101_MONOMER or MetaCyc_GHX1_1426_MONOMER or MetaCyc_GHX1_3093_MONOMER or MetaCyc_GHX1_3094_MONOMER or MetaCyc_GHX1_3095_MONOMER or MetaCyc_GHX1_3096_MONOMER or MetaCyc_GHX1_3283_MONOMER or MetaCyc_GHX1_3311_MONOMER or MetaCyc_GHX1_3312_MONOMER | -
MNXR64047_i | a cis-delta13-C32:1-[acp] + a malonyl-[acp] <-> a cis-delta15-3-oxo-C34:1-[acp] + CO(2) + holo-[acyl-carrier protein] | intracellular | 2.3.1.41 | MetaCyc_GHX1_82_MONOMER or MetaCyc_GHX1_83_MONOMER or MetaCyc_GHX1_1099_MONOMER or MetaCyc_GHX1_1101_MONOMER or MetaCyc_GHX1_1426_MONOMER or MetaCyc_GHX1_3093_MONOMER or MetaCyc_GHX1_3094_MONOMER or MetaCyc_GHX1_3095_MONOMER or MetaCyc_GHX1_3096_MONOMER or MetaCyc_GHX1_3283_MONOMER or MetaCyc_GHX1_3311_MONOMER or MetaCyc_GHX1_3312_MONOMER | -
MNXR64038_i | a cis-docos-3-enoyl-[acp] + a malonyl-[acp] <-> a cis-delta5-3-oxo-C24:1-[acp] + CO(2) + holo-[acyl-carrier protein] | intracellular | 2.3.1.41 | MetaCyc_GHX1_82_MONOMER or MetaCyc_GHX1_83_MONOMER or MetaCyc_GHX1_1099_MONOMER or MetaCyc_GHX1_1101_MONOMER or MetaCyc_GHX1_1426_MONOMER or MetaCyc_GHX1_3093_MONOMER or MetaCyc_GHX1_3094_MONOMER or MetaCyc_GHX1_3095_MONOMER or MetaCyc_GHX1_3096_MONOMER or MetaCyc_GHX1_3283_MONOMER or MetaCyc_GHX1_3311_MONOMER or MetaCyc_GHX1_3312_MONOMER | -
MNXR61508_i | CO(2) + a 3-oxoacyl-[acp] + holo-[acyl-carrier protein] <-> a malonyl-[acp] + acyl-[acyl-carrier protein] | intracellular | 2.3.1.41 | MetaCyc_GHX1_82_MONOMER or MetaCyc_GHX1_83_MONOMER or MetaCyc_GHX1_1099_MONOMER or MetaCyc_GHX1_1101_MONOMER or MetaCyc_GHX1_1426_MONOMER or MetaCyc_GHX1_3093_MONOMER or MetaCyc_GHX1_3094_MONOMER or MetaCyc_GHX1_3095_MONOMER or MetaCyc_GHX1_3096_MONOMER or MetaCyc_GHX1_3283_MONOMER or MetaCyc_GHX1_3311_MONOMER or MetaCyc_GHX1_3312_MONOMER | -
MNXR47463_i | CO(2) + an acetoacetyl-[acp] + holo-[acyl-carrier protein] <-> acetyl-[acyl-carrier protein] + a malonyl-[acp] | intracellular | 2.3.1.41 | - | -
MNXR37931_i | a cis-Δ3-decenoyl-[acp] + a malonyl-[acp] <-> a 3-oxo-cis-Δ5-dodecenoyl-[acp] + CO(2) + holo-[acyl-carrier protein] | intracellular | - | - | -
MNXR37887_i | H2O + a palmitoyl-[acp] <-> H(+) + palmitate + holo-[acyl-carrier protein] | intracellular | 3.1.2.14 | - | -
MNXR37790_i | a 3-oxo-petroslinoyl-[acp] + CO(2) + holo-[acyl-carrier protein] <-> a Δ4-hexadecenoyl-[acp] + a malonyl-[acp] | intracellular | - | - | -
MNXR63775_i | H2O + a stearoyl-[acp] <-> H(+) + stearate + holo-[acyl-carrier protein] | intracellular | 3.1.2.14 | - | -
MNXR63793_i | H(+) + a hexanoyl-[acp] + malonyl-CoA <-> CoA + CO(2) + a 3-oxo-octanoyl-[acp] | intracellular | 2.3.1.41 | MetaCyc_GHX1_82_MONOMER or MetaCyc_GHX1_83_MONOMER or MetaCyc_GHX1_1099_MONOMER or MetaCyc_GHX1_1101_MONOMER or MetaCyc_GHX1_1426_MONOMER or MetaCyc_GHX1_3093_MONOMER or MetaCyc_GHX1_3094_MONOMER or MetaCyc_GHX1_3095_MONOMER or MetaCyc_GHX1_3096_MONOMER or MetaCyc_GHX1_3283_MONOMER or MetaCyc_GHX1_3311_MONOMER or MetaCyc_GHX1_3312_MONOMER | -
MNXR24112_i | H(+) + pyruvate + a [pyruvate dehydrogenase E2 protein] N6-lipoyl-L-lysine <-> CO(2) + a [pyruvate dehydrogenase E2 protein] N6-S-acetyldihydrolipoyl-L-lysine | intracellular | 1.2.4.1 | MetaCyc_GHX1_1562_MONOMER or MetaCyc_GHX1_1563_MONOMER or MetaCyc_GHX1_546_MONOMER or MetaCyc_GHX1_547_MONOMER or MetaCyc_GHX1_568_MONOMER or MetaCyc_GHX1_569_MONOMER or MetaCyc_GHX1_1106_MONOMER or MetaCyc_GHX1_1511_MONOMER or MetaCyc_GHX1_1512_MONOMER or MetaCyc_GHX1_2652_MONOMER or MetaCyc_GHX1_2653_MONOMER | -
MNXR62612_i | Thiamine diphosphate + a [pyruvate dehydrogenase E2 protein] N6-S-acetyldihydrolipoyl-L-lysine <-> a [pyruvate dehydrogenase E2 protein] N6-lipoyl-L-lysine + 2-Hydroxyethyl-ThPP | intracellular | - | MetaCyc_GHX1_1562_MONOMER or MetaCyc_GHX1_1563_MONOMER or MetaCyc_GHX1_546_MONOMER or MetaCyc_GHX1_547_MONOMER or MetaCyc_GHX1_568_MONOMER or MetaCyc_GHX1_569_MONOMER or MetaCyc_GHX1_1106_MONOMER or MetaCyc_GHX1_1511_MONOMER or MetaCyc_GHX1_1512_MONOMER or MetaCyc_GHX1_2652_MONOMER or MetaCyc_GHX1_2653_MONOMER | -
2-Acetolactate pyruvate-lyase (carboxylating) | pyruvate + 2-Hydroxyethyl-ThPP <-> H(+) + 2-acetyllactate + Thiamine diphosphate | intracellular | 2.2.1.6 | RSal33209_0216 or RSal33209_1043 or RSal33209_1044 | -
MNXR57101_i | H(+) + AMP + Thiamine diphosphate <-> ATP + thiamine(1+) | intracellular | 2.7.6.2 | - | -
MNXR5047_i | H2O + thiamine(1+) monophosphate(2-) <-> thiamine(1+) + phosphate | intracellular | 3.1.3.2 | MetaCyc_GHX1_618_MONOMER or MetaCyc_GHX1_619_MONOMER or MetaCyc_GHX1_223_MONOMER | -
2-Oxoglutarate carboxy-lyase | H(+) + 2-oxoglutarate <-> CO(2) + 4-oxobutanoate | intracellular | 4.1.1.71 | MetaCyc_GHX1_2643_MONOMER | -
MNXR61480_i | CO(2) + 2 reduced ferredoxin + succinyl-CoA <-> CoA + 2 oxidized ferredoxin + 2-oxoglutarate | intracellular | 1.2.7.3 | - | -
MNXR19607_i | 2 H(+) + a [2-oxoglutarate dehydrogenase E2 protein] N6-lipoyl-L-lysine + 2-oxoglutarate <-> a [2-oxoglutarate dehydrogenase E2 protein] N6-S-succinyldihydrolipoyl-L-lysine + CO(2) | intracellular | 1.2.4.2 | MetaCyc_GHX1_1391_MONOMER | -
MNXR63852_i | H(+) + a [2-oxoglutarate dehydrogenase E2 protein] N6-dihydrolipoyl-L-lysine + succinyl-CoA <-> CoA + a [2-oxoglutarate dehydrogenase E2 protein] N6-S-succinyldihydrolipoyl-L-lysine | intracellular | 2.3.1.61 | MetaCyc_GHX1_2433_MONOMER | -
MNXR63219_i | H(+) + a 2(R)-hydroperoxy fatty acid <-> CO(2) + H2O + fatty aldehyde | intracellular | - | - | -
MNXR64148_i | H2O + fatty aldehyde + NAD(+) <-> 2 H(+) + NADH(2-) + a straight chain 2,3,4-saturated fatty acid | intracellular | 1.2.1.- | MetaCyc_GHX1_599_MONOMER or MetaCyc_GHX1_2313_MONOMER | -
MNXR64149_i | diphosphate(3-) + AMP + a straight chain 2,3,4-saturated fatty acyl CoA <-> CoA + ATP + a straight chain 2,3,4-saturated fatty acid | intracellular | 6.2.1.- | - | -
MNXR9877_i | 2 H(+) + AMP + NMNH <-> NADH(2-) + H2O | intracellular | 3.6.1.18, 3.6.1.22, 3.6.1.9 | MetaCyc_GHX1_2410_MONOMER | -
fluoroacetaldehyde:NAD+ oxidoreductase | H2O + fluoroacetaldehyde + NAD(+) <-> 2 H(+) + NADH(2-) + fluoroacetate | intracellular | 1.2.1.69 | - | -
R02857 | H(+) + glycolate + fluoride <-> fluoroacetate + H2O | intracellular | 3.8.1.3 | MetaCyc_GHX1_1393_MONOMER | -
MNXR23954_i | H(+) + NADH(2-) + a trans hexadecenoyl-[acp] <-> a palmitoyl-[acp] + NAD(+) | intracellular | 1.3.1.9 | - | -
RXN-13872 | NAD(+) <-> cyclic ADP-ribose: C15H20N5O13P2 + nicotinamide | intracellular | - | - | -
MNXR11688_i | H2O + 3-cyanopyridine <-> nicotinamide | intracellular | 4.2.1.84 | MetaCyc_GHX1_1680_MONOMER | -
RXN-13873 | cyclic ADP-ribose: C15H20N5O13P2 + H2O <-> ADP-D-ribose + H(+) | intracellular | - | - | -
MNXR19817_i | ADP-D-ribosyl-(dinitrogen reductase) <-> a dinitrogen reductase + ADP-D-ribose | intracellular | 3.2.2.24 | MetaCyc_GHX1_1491_MONOMER | -
MNXR23952_i | H(+) + NADH(2-) + a trans dodec-2-enoyl-[acp] <-> a dodecanoyl-[acp] + NAD(+) | intracellular | 1.3.1.9 | - | -
MNXR23951_i | H(+) + NADH(2-) + a trans-Δ2-decenoyl-[acp] <-> a decanoyl-[acp] + NAD(+) | intracellular | 1.3.1.9 | - | -
MNXR23950_i | H(+) + NADH(2-) + a trans oct-2-enoyl-[acp] <-> an octanoyl-[acp] + NAD(+) | intracellular | 1.3.1.9 | - | -
MNXR23949_i | H(+) + NADH(2-) + a trans hex-2-enoyl-[acp] <-> a hexanoyl-[acp] + NAD(+) | intracellular | 1.3.1.9 | - | -
Dihydrolipoamide:NAD+ oxidoreductase | H(+) + NADH(2-) + lipoamide <-> (R)-dihydrolipoamide + NAD(+) | intracellular | 1.8.1.4 | MetaCyc_GHX1_2963_MONOMER | -
MNXR22918_i | H(+) + NADH(2-) + an [apo BCAA dehydrogenase E2 protein] N6-lipoyl-L-lysine <-> an [apo BCAA dehydrogenase E2 protein] N6-dihydrolipoyl-L-lysine + NAD(+) | intracellular | 1.8.1.4 | MetaCyc_GHX1_2963_MONOMER | -
MNXR19382_i | isobutyryl-CoA + an [apo BCAA dehydrogenase E2 protein] N6-dihydrolipoyl-L-lysine <-> an [apo BCAA dehydrogenase E2 protein] N6-S-[2-methylpropanoyl]dihydrolipoyl-L-lysine + CoA | intracellular | 2.3.1.168 | - | -
MNXR61463_i | H(+) + 3-methyl-2-oxobutanoate + an [apo BCAA dehydrogenase E2 protein] N6-lipoyl-L-lysine <-> an [apo BCAA dehydrogenase E2 protein] N6-S-[2-methylpropanoyl]dihydrolipoyl-L-lysine + CO(2) | intracellular | 1.2.4.4 | - | -
MNXR62871_i | H(+) + 3-oxo monocarboxylic acid <-> CO(2) + methyl ketone | intracellular | 4.1.1.- | - | -
MNXR22886_i | H(+) + 3-methyl-2-oxobutanoate <-> CO(2) + isobutyraldehyde | intracellular | 4.1.1.72 | - | -
MNXR63992_i | 8 CoA + 8 CO(2) + octaketide <-> a polyketide synthase containing an [acp] domain + 8 malonyl-CoA | intracellular | 2.3.1.- | - | -
MNXR61852_i | H(+) + ADP + phosphate + malonyl-CoA <-> acetyl-CoA(4-) + ATP + bicarbonate | intracellular | 6.4.1.2 | MetaCyc_GHX1_550_MONOMER or MetaCyc_GHX1_551_MONOMER or MetaCyc_GHX1_2957_MONOMER | -
MNXR62080_i | H(+) + ADP + phosphate + (S)-methylmalonyl-CoA <-> ATP + bicarbonate + propanoyl-CoA | intracellular | 6.4.1.3 | MetaCyc_GHX1_550_MONOMER or MetaCyc_GHX1_551_MONOMER or MetaCyc_GHX1_2951_MONOMER | -
2-amino-4-ketopentanoate thiolase | CoA + 2-amino-4-oxopentanoic acid zwitterion <-> D-alanine zwitterion + acetyl-CoA(4-) | intracellular | 2.3.1.- | - | -
MNXR63000_i | H(+) + CoA + H2O + N-acetylglutaminylglutamine <-> acetyl-CoA(4-) + 2 L-glutamine zwitterion | intracellular | - | - | -
MNXR19372_i | CoA + a ribosomal protein-N-acetyl-L-alanine <-> acetyl-CoA(4-) + a ribosomal protein-L-alanine | intracellular | 2.3.1.128 | MetaCyc_GHX1_1697_MONOMER or MetaCyc_GHX1_1749_MONOMER or MetaCyc_GHX1_3147_MONOMER | -
MNXR63875_i | a biotinylated [BCCP dimer] + malonyl-CoA <-> a carboxylated-biotinylated [BCCP dimer] + acetyl-CoA(4-) | intracellular | 6.4.1.2 | MetaCyc_GHX1_2957_MONOMER | -
MNXR36807_i | 1-ammonio-1-deoxy-scyllo-inositol + 2-oxoglutaramate <-> L-glutamine zwitterion + 2D-2,3,5/4,6-pentahydroxycyclohexanone | intracellular | 2.6.1.50 | - | -
MNXR37199_i | H(+) + NADH(2-) + 2D-2,3,5/4,6-pentahydroxycyclohexanone <-> myo-inositol + NAD(+) | intracellular | 1.1.1.18 | MetaCyc_GHX1_365_MONOMER | -
MNXR37344_i | H2O + myo-inositol monophosphate <-> myo-inositol + phosphate | intracellular | 3.1.3.25 | MetaCyc_GHX1_2941_MONOMER | -
MNXR58022_i | H2O + 1D-myo-inositol 6-phosphate(2-) <-> myo-inositol + phosphate | intracellular | 3.1.3.25 | - | -
MNXR62244_i | myo-inositol + phosphate <-> 1D-myo-inositol (5)-monophosphate + H2O | intracellular | 3.1.3.25 | - | -
MNXR63326_i | H2O + 1D-myo-inositol (2) monophosphate <-> myo-inositol + phosphate | intracellular | - | - | -
MNXR22917_i | H(+) + NADH(2-) + a [2-oxoglutarate dehydrogenase E2 protein] N6-lipoyl-L-lysine <-> a [2-oxoglutarate dehydrogenase E2 protein] N6-dihydrolipoyl-L-lysine + NAD(+) | intracellular | 1.8.1.4 | MetaCyc_GHX1_2963_MONOMER | -
MNXR61473_i | H(+) + NADH(2-) + a [lipoyl-carrier protein] N6-lipoyl-L-lysine <-> a [lipoyl-carrier protein] N6-dihydrolipoyl-L-lysine + NAD(+) | intracellular | 1.8.1.4 | MetaCyc_GHX1_2963_MONOMER | -
MNXR23934_i | H(+) + NADH(2-) + a trans-octadec-2-enoyl-[acp] <-> a stearoyl-[acp] + NAD(+) | intracellular | 1.3.1.9 | - | -
MNXR20704_i | H2O + octanal + NAD(+) <-> 2 H(+) + NADH(2-) + octanoate | intracellular | 1.2.1.3 | MetaCyc_GHX1_599_MONOMER or MetaCyc_GHX1_2313_MONOMER | -
RXN66-479 | phytenal: C20H38O + NAD(+) + H2O <-> phytenate: C20H37O2 + NADH(2-) + 2 H(+) | intracellular | - | MetaCyc_GHX1_599_MONOMER or MetaCyc_GHX1_2313_MONOMER | -
MNXR62414_i | 2 H(+) + NADH(2-) + (2-trans-6-trans)-farnesoate <-> (2E,6E)-farnesal + H2O + NAD(+) | intracellular | 1.2.1.3 | - | -
MNXR64144_i | H2O + fatty aldehyde + NAD(+) <-> 2 H(+) + NADH(2-) + a 2,3,4-saturated fatty acid | intracellular | 1.2.1.- | - | -
MNXR64197_i | H2O + a 2,3,4-saturated fatty acyl CoA <-> H(+) + CoA + a 2,3,4-saturated fatty acid | intracellular | 3.1.2.2 | - | -
MNXR61858_i | diphosphate(3-) + AMP + a 2,3,4-saturated fatty acyl CoA <-> CoA + ATP + a 2,3,4-saturated fatty acid | intracellular | 6.2.1.3 | MetaCyc_GHX1_755_MONOMER or MetaCyc_GHX1_2110_MONOMER or MetaCyc_GHX1_2519_MONOMER or MetaCyc_GHX1_3004_MONOMER or MetaCyc_GHX1_3005_MONOMER or MetaCyc_GHX1_3006_MONOMER or MetaCyc_GHX1_3233_MONOMER or MetaCyc_GHX1_3435_MONOMER or MetaCyc_GHX1_3463_MONOMER or MetaCyc_GHX1_3464_MONOMER | -
MNXR21907_i | H(+) + NADH(2-) + keto-D-fructose <-> D-glucitol + NAD(+) | intracellular | 1.1.1.14 | MetaCyc_GHX1_3124_MONOMER | -
MNXR24001_i | H2O + NAD(+) + 3-dimethylsulfoniopropionaldehyde <-> 2 H(+) + NADH(2-) + S,S-dimethyl-beta-propiothetin | intracellular | 1.2.1.3 | MetaCyc_GHX1_599_MONOMER or MetaCyc_GHX1_2313_MONOMER | -
L-iditol:NAD+ 2-oxidoreductase | H(+) + NADH(2-) + L-sorbopyranose <-> L-iditol + NAD(+) | intracellular | 1.1.1.14 | MetaCyc_GHX1_3124_MONOMER | -
MNXR22555_i | H2O + D-glyceraldehyde 3-phosphate + NAD(+) <-> 2 H(+) + NADH(2-) + 3-phospho-D-glycerate | intracellular | 1.2.1.3 | MetaCyc_GHX1_599_MONOMER or MetaCyc_GHX1_2313_MONOMER | -
NADH:acceptor oxidoreductase | H(+) + NADH(2-) + an oxidized electron acceptor <-> AH2 + NAD(+) | intracellular | 1.6.99.3, 1.6.99.5 | MetaCyc_GHX1_337_MONOMER | -
RXN66-480 | phytenate: C20H37O2 + ATP + CoA <-> phytenoyl-CoA: C41H68N7O17P3S + AMP + diphosphate(3-) | intracellular | - | MetaCyc_GHX1_755_MONOMER or MetaCyc_GHX1_2110_MONOMER or MetaCyc_GHX1_2519_MONOMER or MetaCyc_GHX1_3004_MONOMER or MetaCyc_GHX1_3005_MONOMER or MetaCyc_GHX1_3006_MONOMER or MetaCyc_GHX1_3233_MONOMER or MetaCyc_GHX1_3435_MONOMER or MetaCyc_GHX1_3463_MONOMER or MetaCyc_GHX1_3464_MONOMER | -
diphosphate phosphohydrolase | H(+) + 2 phosphate <-> diphosphate(3-) + H2O | intracellular | 3.6.1.1 | MetaCyc_GHX1_3223_MONOMER | -
MNXR20434_i | ATP + a glutamine synthase <-> diphosphate(3-) + adenylyl-glutamine synthase | intracellular | 2.7.7.42 | MetaCyc_GHX1_2462_MONOMER | -
MNXR24017_i | diphosphate(3-) + a carboxy-adenylated-[ThiS sulfur-carrier protein] <-> a ThiS sulfur-carrier protein + ATP | intracellular | 2.7.7.73 | - | -